Latilactobacillus_curvatus_ELA204092_testmultiplegenomes (TheMEMOLab/SalmonMicrobialGenomeAtlas_SMGA): Phenylalanine, tyrosine and tryptophan biosynthesis
Organism: Latilactobacillus curvatus
5 reactions and 5 genes.
The model file names no subsystems; reactions are grouped by the subsystem or pathway that their identifiers have in BiGG, VMH, KEGG or MetaCyc, so a group may be only a fragment of its pathway.

1. Phosphoenolpyruvate D erythrose 4 phosphate C 1 carboxyvinyltransferase phosphate hydrolysing 2 carboxy 2 oxoethyl forming (R_rxn01332), EC 2.5.1.54, 4.1.2.15
   H2O + Phosphoenolpyruvate + D-Erythrose 4-phosphate -> Phosphate + 2-Dehydro-3-deoxy-D-arabino-heptonate 7-phosphate  (cytosol)
   Genes: Latilactobacillus_curvatus_ELA204092__testmultiplegenomes.RAST.CDS.1748

2. 2 Dehydro 3 deoxy D arabino heptonate 7 phosphate phosphate lyase cyclyzing (R_rxn02212), EC 4.2.3.4
   2-Dehydro-3-deoxy-D-arabino-heptonate 7-phosphate -> Phosphate + 3-Dehydroquinate  (cytosol)
   Genes: Latilactobacillus_curvatus_ELA204092__testmultiplegenomes.RAST.CDS.1747

3. 3 Dehydroquinate hydro lyase (R_rxn02213), EC 4.2.1.10
   3-Dehydroquinate -> H2O + 3-Dehydroshikimate  (cytosol)
   Genes: Latilactobacillus_curvatus_ELA204092__testmultiplegenomes.RAST.CDS.1436

4. Shikimate NADP plus 3 oxidoreductase (R_rxn01740), EC 1.1.1.25, 1.1.1.282
   Nicotinamide adenine dinucleotide phosphate + Shikimate <-> H+ + Nicotinamide adenine dinucleotide phosphate - reduced + 3-Dehydroshikimate  (cytosol)
   Genes: Latilactobacillus_curvatus_ELA204092__testmultiplegenomes.RAST.CDS.1749

5. ATP shikimate 3 phosphotransferase (R_rxn01739), EC 2.7.1.71
   ATP + Shikimate -> ADP + H+ + Shikimate 5-phosphate  (cytosol)
   Genes: Latilactobacillus_curvatus_ELA204092__testmultiplegenomes.RAST.CDS.1746

Genes: Latilactobacillus_curvatus_ELA204092__testmultiplegenomes.RAST.CDS.1748, Latilactobacillus_curvatus_ELA204092__testmultiplegenomes.RAST.CDS.1746, Latilactobacillus_curvatus_ELA204092__testmultiplegenomes.RAST.CDS.1749, Latilactobacillus_curvatus_ELA204092__testmultiplegenomes.RAST.CDS.1747, Latilactobacillus_curvatus_ELA204092__testmultiplegenomes.RAST.CDS.1436